EMBL GEMs Bacillus smithii DSM 4216: Galactose metabolism
Organism: Bacillus smithii DSM 4216
3 reactions and 1 gene.
The model file names no subsystems; reactions are grouped by the subsystem or pathway that their identifiers have in BiGG, VMH, KEGG or MetaCyc, so a group may be only a fragment of its pathway.

- H2O + Raffinose -> D-Galactose + Sucrose in the cytosol. Raffinose galactohydrolase (EC 3.2.1.22), encoded by WP_048624371.1.
- H2O + Tryptophanyl-beta-D-glucuronide -> D-Glucuronate + H+ + L-Tryptophan in the cytosol. Beta-glucuronidase (tryptophanyl), no gene assigned.
- L-Tryptophan + UDP-D-glucuronate <-> UDP + Tryptophanyl-beta-D-glucuronide in the cytosol. Glucuronosyltransferase (tryptophanyl), no gene assigned.